Inositol phosphate metabolism in Phycisphaera mikurensis (strain NBRC 102666 / KCTC 22515 / FYK2301M01)
Subsystem of Path2Models BMID000000140333, a genome-scale metabolic model of Phycisphaera mikurensis (strain NBRC 102666 / KCTC 22515 / FYK2301M01). It holds 4 reactions and 2 genes.
The model assigns no subsystems; reactions are grouped by the KEGG pathway of their KEGG reaction, so a group may be only a fragment of its pathway. Arrows are two-way because the pipeline did not curate directions.

- glycerone phosphate ⇌ D-glyceraldehyde 3-phosphate in the intracellular. D-glyceraldehyde-3-phosphate aldose-ketose-isomerase (EC 5.3.1.1), encoded by PSMK_05150.
- H2O + 1D-myo-inositol 3-phosphate(2-) ⇌ myo-inositol + phosphate in the intracellular. 1D-myo-Inositol 3-phosphate phosphohydrolase (EC 3.1.3.25), encoded by PSMK_03530.
- H2O + 1D-myo-inositol 4-phosphate(2-) ⇌ myo-inositol + phosphate in the intracellular. 1D-myo-Inositol 4-phosphate phosphohydrolase (EC 3.1.3.25), encoded by PSMK_03530.
- H2O + 1D-myo-inositol 1-phosphate(2-) ⇌ myo-inositol + phosphate in the intracellular. 1D-myo-Inositol 1-phosphate phosphohydrolase (EC 3.1.3.25), encoded by PSMK_03530.

Genes: PSMK_05150, PSMK_03530